Nostoc-punctiforme (paromita98/RECONSTRUCTION-OF-GENOME-SCALE-METABOLIC-MODEL): palmitate biosynthesis II (type II fatty acid synthase)
Organism: Nostoc punctiforme
96 reactions and 12 genes.

1. Butanoate:CoA ligase (AMP-forming), EC 6.2.1.3
   ATP + CoA + Butyrate → PPi + H+ + AMP + Butyryl-CoA  (cytosol)
   Genes: NC_010628_1_2510864_2509407
   KEGG R01176; MetaNetX MNXR106852

2. Palmitate:CoA ligase (AMP-forming), EC 6.2.1.3
   ATP + CoA + Palmitate → PPi + H+ + AMP + Palmitoyl-CoA  (cytosol)
   Genes: NC_010628_1_2510864_2509407
   KEGG R01280; MetaNetX MNXR99153

3. FACOAL140(ISO), EC 6.2.1.3
   ATP + CoA + fa1 → PPi + AMP + fa1coa  (cytosol)
   Genes: NC_010628_1_2510864_2509407

4. FACOAL150(anteiso), EC 6.2.1.3
   ATP + CoA + fa4 → PPi + AMP + fa4coa  (cytosol)
   Genes: NC_010628_1_2510864_2509407

5. FACOAL150(ISO), EC 6.2.1.3
   ATP + CoA + fa3 → PPi + AMP + fa3coa  (cytosol)
   Genes: NC_010628_1_2510864_2509407

6. FACOAL160(ISO), EC 6.2.1.3
   ATP + CoA + fa6 → PPi + AMP + fa6coa  (cytosol)
   Genes: NC_010628_1_2510864_2509407

7. FACOAL170(anteiso), EC 6.2.1.3
   ATP + CoA + fa12 → PPi + AMP + fa12coa  (cytosol)
   Genes: NC_010628_1_2510864_2509407

8. FACOAL170(ISO), EC 6.2.1.3
   ATP + CoA + fa11 → PPi + AMP + fa11coa  (cytosol)
   Genes: NC_010628_1_2510864_2509407

9. Dodecanoyl-[acyl-carrier protein]:malonyl-CoA C-acyltransferase(decarboxylating, oxoacyl- and enoyl-reducing), EC 2.3.1.86
   H+ + NADH + (2E)-Dodecenoyl-[acp] → NAD + Dodecanoyl-ACP  (cytosol)
   Genes: NC_010628_1_2510879_2509419 or NC_010628_1_6814523_6813759 or NC_010628_1_7824676_7826193
   KEGG R04724; MetaNetX MNXR109080

10. dodecanoyl-[acyl-carrier-protein]:malonyl-[acyl-carrier-protein] C-acyltransferase (decarboxylating), EC 2.3.1.179, 2.3.1.41
   H+ + Dodecanoyl-ACP + Malonyl-acyl-carrierprotein- → CO2 + 3-oxotetradecanoyl-acp + ACP  (cytosol)
   Genes: NC_010628_1_144426_145388 or NC_010628_1_2510879_2509419 or NC_010628_1_2513882_2512920 or NC_010628_1_2515293_2514070 or NC_010628_1_4586763_4587887 or NC_010628_1_5668070_5666844 or NC_010628_1_7824676_7826193
   KEGG R04726; MetaNetX MNXR109082

11. (3R)-3-Hydroxytetradecanoyl-[acyl-carrier-protein]:NADP+ oxidoreductase, EC 2.3.1.86
   NADP + HMA ⇌ H+ + NADPH + 3-oxotetradecanoyl-acp  (cytosol)
   Genes: NC_010628_1_2510879_2509419 or NC_010628_1_2895651_2896391 or NC_010628_1_7824676_7826193
   KEGG R04566; MetaNetX MNXR94944

12. Dodecanoyl-[acyl-carrier-protein] hydrolase, EC 3.1.2.21
   H2O + Dodecanoyl-ACP → H+ + ACP + ddca  (cytosol)
   Genes: NC_010628_1_1769438_1766838 or NC_010628_1_612403_610106
   KEGG R04014; MetaNetX MNXR108591

13. acyl-coenzyme A ligase, EC 6.2.1.3
   ATP + CoA + ddca → PPi + H+ + AMP + Lauroyl-CoA  (cytosol)
   Genes: NC_010628_1_2510864_2509407
   MetaNetX MNXR120051

14. (3R)-3-Hydroxybutanoyl-[acyl-carrier-protein] hydro-lyase, EC 4.2.1.59, 4.2.1.58, 4.2.1.60, 4.2.1.61
   (R)-3-Hydroxybutanoyl-[acyl-carrier protein] → H2O + But-2-enoyl-[acyl-carrier protein]  (cytosol)
   KEGG R04428; MetaNetX MNXR94886

15. Butyryl-[acyl-carrier protein]:malonyl-CoA C-acyltransferase(decarboxylating, oxoacyl- and enoyl-reducing), EC 2.3.1.86
   H+ + NADH + But-2-enoyl-[acyl-carrier protein] → NAD + Butyryl-ACP  (cytosol)
   Genes: NC_010628_1_2510879_2509419 or NC_010628_1_6814523_6813759 or NC_010628_1_7824676_7826193
   KEGG R04429; MetaNetX MNXR108883

16. butyryl-[acyl-carrier protein]:malonyl-[acyl-carrier-protein] C-acyltransferase (decarboxylating), EC 2.3.1.179, 2.3.1.41
   H+ + Butyryl-ACP + Malonyl-acyl-carrierprotein- → CO2 + 3-Oxohexanoyl-[acp] + ACP  (cytosol)
   Genes: NC_010628_1_144426_145388 or NC_010628_1_2510879_2509419 or NC_010628_1_2513882_2512920 or NC_010628_1_2515293_2514070 or NC_010628_1_4586763_4587887 or NC_010628_1_5668070_5666844 or NC_010628_1_7824676_7826193
   KEGG R04952; MetaNetX MNXR109245

17. (3R)-3-Hydroxyhexanoyl-[acyl-carrier-protein]:NADP+ oxidoreductase, EC 2.3.1.86
   NADP + D-3-Hydroxyhexanoyl-[acp] ⇌ H+ + NADPH + 3-Oxohexanoyl-[acp]  (cytosol)
   Genes: NC_010628_1_2510879_2509419 or NC_010628_1_2895651_2896391 or NC_010628_1_7824676_7826193
   KEGG R04953; MetaNetX MNXR94952

18. 3-hydroxyacyl-[acyl-carrier-protein] dehydratase (n-C4:0), EC 4.2.1.59, 4.2.1.58, 4.2.1.60, 4.2.1.61
   (R)-3-Hydroxyacyl-[acyl-carrier protein] ⇌ H2O + But-2-enoyl-[acyl-carrier protein]  (cytosol)

19. (3R)-3-Hydroxybutanoyl-[acyl-carrier-protein] hydro-lyase, EC 2.3.1.86
   D-3-Hydroxyhexanoyl-[acp] ⇌ H2O + (2E)-Hexenoyl-[acp]  (cytosol)
   Genes: NC_010628_1_2510879_2509419 or NC_010628_1_7824676_7826193
   KEGG R04954; MetaNetX MNXR94887

20. Hexanoyl-[acyl-carrier protein]:malonyl-CoA C-acyltransferase(decarboxylating, oxoacyl- and enoyl-reducing), EC 2.3.1.86
   H+ + NADH + (2E)-Hexenoyl-[acp] → NAD + Hexanoyl-ACP  (cytosol)
   Genes: NC_010628_1_2510879_2509419 or NC_010628_1_6814523_6813759 or NC_010628_1_7824676_7826193
   KEGG R04955; MetaNetX MNXR109246

21. hexanoyl-[acyl-carrier protein]:malonyl-[acyl-carrier-protein] C-acyltransferase (decarboxylating), EC 2.3.1.179, 2.3.1.41
   H+ + Hexanoyl-ACP + Malonyl-acyl-carrierprotein- → CO2 + 3-oxooctanoyl-acp + ACP  (cytosol)
   Genes: NC_010628_1_144426_145388 or NC_010628_1_2510879_2509419 or NC_010628_1_2513882_2512920 or NC_010628_1_2515293_2514070 or NC_010628_1_4586763_4587887 or NC_010628_1_5668070_5666844 or NC_010628_1_7824676_7826193
   KEGG R04957; MetaNetX MNXR109248

22. (3R)-3-Hydroxyoctanoyl-[acyl-carrier-protein]:NADP+ oxidoreductase, EC 2.3.1.86
   NADP + (R)-3-Hydroxyoctanoyl-[acyl-carrier protein] ⇌ H+ + NADPH + 3-oxooctanoyl-acp  (cytosol)
   Genes: NC_010628_1_2510879_2509419 or NC_010628_1_2895651_2896391 or NC_010628_1_7824676_7826193
   KEGG R04536; MetaNetX MNXR94953

23. (3R)-3-Hydroxypalmitoyl-[acyl-carrier-protein] hydro-lyase, EC 2.3.1.86
   R-3-hydroxypalmitoyl-acyl-carrierprotein- ⇌ H2O + (2E)-Hexadecenoyl-[acp]  (cytosol)
   Genes: NC_010628_1_2510879_2509419 or NC_010628_1_7824676_7826193
   KEGG R04544; MetaNetX MNXR94881

24. Hexadecanoyl-[acyl-carrier protein]:malonyl-CoA C-acyltransferase(decarboxylating, oxoacyl- and enoyl-reducing), EC 2.3.1.86
   H+ + NADH + (2E)-Hexadecenoyl-[acp] → NAD + hexadecanoyl-acp  (cytosol)
   Genes: NC_010628_1_2510879_2509419 or NC_010628_1_6814523_6813759 or NC_010628_1_7824676_7826193
   KEGG R04969; MetaNetX MNXR109258

25. trans hexadecenoyl-[acp] reductase, EC 1.3.1.9
   H+ + NADH + (2E)-Hexadecenoyl-[acp] → NAD + Palmitoyl-ACP  (cytosol)
   Genes: NC_010628_1_6814523_6813759

26. 3-oxoacyl-[acyl-carrier-protein] synthase (n-C18:0), EC 2.3.1.179, 2.3.1.41
   H+ + Malonyl-acyl-carrierprotein- + Palmitoyl-ACP → CO2 + ACP + 3-Oxooctadecanoyl-[acyl-carrier protein]  (cytosol)
   Genes: NC_010628_1_2515293_2514070 or NC_010628_1_4586763_4587887 or NC_010628_1_5668070_5666844

27. 3-oxoacyl-[acyl-carrier-protein] reductase (n-C18:0), EC 1.1.1.100
   H+ + NADPH + 3-Oxooctadecanoyl-[acyl-carrier protein] ⇌ NADP + R-3-Hydroxyoctadecanoyl-acyl-carrierprotein-  (cytosol)
   Genes: NC_010628_1_2895651_2896391

28. 3-hydroxyacyl-[acyl-carrier-protein] dehydratase (n-C18:0), EC 4.2.1.59, 4.2.1.58, 4.2.1.60, 4.2.1.61
   R-3-Hydroxyoctadecanoyl-acyl-carrierprotein- → H2O + trans-octadec-2-enoyl-[acyl-carrier protein]  (cytosol)
   KEGG R07764; MetaNetX MNXR94883

29. (3R)-3-Hydroxybutanoyl-[acyl-carrier-protein] hydro-lyase, EC 2.3.1.86
   (R)-3-Hydroxyoctanoyl-[acyl-carrier protein] → H2O + (2E)-Octenoyl-[acp]  (cytosol)
   Genes: NC_010628_1_2510879_2509419 or NC_010628_1_7824676_7826193
   KEGG R04537; MetaNetX MNXR94888

30. Octanoyl-[acyl-carrier protein]:malonyl-CoA C-acyltransferase(decarboxylating, oxoacyl- and enoyl-reducing), EC 2.3.1.86
   H+ + NADH + (2E)-Octenoyl-[acp] → NAD + Octanoyl-ACP  (cytosol)
   Genes: NC_010628_1_2510879_2509419 or NC_010628_1_6814523_6813759 or NC_010628_1_7824676_7826193
   KEGG R04958; MetaNetX MNXR109249

31. Octanoyl-[acyl-carrier protein]:malonyl-[acyl-carrier-protein] C-acyltransferase (decarboxylating), EC 2.3.1.179, 2.3.1.41
   H+ + Octanoyl-ACP + Malonyl-acyl-carrierprotein- → CO2 + 3-oxodecanoyl-acp + ACP  (cytosol)
   Genes: NC_010628_1_144426_145388 or NC_010628_1_2510879_2509419 or NC_010628_1_2513882_2512920 or NC_010628_1_2515293_2514070 or NC_010628_1_4586763_4587887 or NC_010628_1_5668070_5666844 or NC_010628_1_7824676_7826193
   KEGG R04960; MetaNetX MNXR109251

32. (3R)-3-Hydroxydecanoyl-[acyl-carrier-protein]:NADP+ oxidoreductase, EC 2.3.1.86
   H+ + NADPH + 3-oxodecanoyl-acp → NADP + (R)-3-Hydroxydecanoyl-[acyl-carrier protein]  (cytosol)
   Genes: NC_010628_1_2510879_2509419 or NC_010628_1_2895651_2896391 or NC_010628_1_7824676_7826193
   KEGG R04534; MetaNetX MNXR94941

33. (3R)-3-Hydroxybutanoyl-[acyl-carrier-protein] hydro-lyase, EC 2.3.1.86
   (R)-3-Hydroxydecanoyl-[acyl-carrier protein] ⇌ H2O + (2E)-Decenoyl-[acp]  (cytosol)
   Genes: NC_010628_1_2510879_2509419 or NC_010628_1_7824676_7826193
   KEGG R04535; MetaNetX MNXR94876

34. Decanoyl-[acyl-carrier protein]:malonyl-CoA C-acyltransferase(decarboxylating, oxoacyl- and enoyl-reducing), EC 2.3.1.86
   H+ + NADH + (2E)-Decenoyl-[acp] → NAD + Decanoyl-ACP  (cytosol)
   Genes: NC_010628_1_2510879_2509419 or NC_010628_1_6814523_6813759 or NC_010628_1_7824676_7826193
   KEGG R04961; MetaNetX MNXR109252

35. Decanoyl-[acyl-carrier protein]:malonyl-[acyl-carrier-protein] C-acyltransferase (decarboxylating), EC 2.3.1.179, 2.3.1.41
   H+ + Decanoyl-ACP + Malonyl-acyl-carrierprotein- → CO2 + 3-oxododecanoyl-acp + ACP  (cytosol)
   Genes: NC_010628_1_144426_145388 or NC_010628_1_2510879_2509419 or NC_010628_1_2513882_2512920 or NC_010628_1_2515293_2514070 or NC_010628_1_4586763_4587887 or NC_010628_1_5668070_5666844 or NC_010628_1_7824676_7826193
   KEGG R04963; MetaNetX MNXR109254

36. (3R)-3-Hydroxydodecanoyl-[acyl-carrier-protein]:NADP+ oxidoreductase, EC 2.3.1.86
   NADP + D-3-Hydroxydodecanoyl-[acp] ⇌ H+ + NADPH + 3-oxododecanoyl-acp  (cytosol)
   Genes: NC_010628_1_2510879_2509419 or NC_010628_1_2895651_2896391 or NC_010628_1_7824676_7826193
   KEGG R04964; MetaNetX MNXR94942

37. fatty-acyl-ACP hydrolase, EC 3.1.2.14
   H2O + Decanoyl-ACP → H+ + ACP + Decanoate  (cytosol)
   KEGG R08158; MetaNetX MNXR111735

38. fatty-acid--CoA ligase (decanoate), peroxisomal, EC 6.2.1.3
   ATP + CoA + Decanoate → PPi + H+ + AMP + Decanoyl-CoA  (cytosol)
   Genes: NC_010628_1_2510864_2509407
   MetaNetX MNXR118203

39. fatty-acyl-ACP hydrolase, EC 3.1.2.14
   H2O + Octanoyl-ACP → H+ + ACP + octanoate  (cytosol)
   KEGG R08157; MetaNetX MNXR111734

40. octanoyl-CoA ligase, EC 6.2.1.3
   ATP + CoA + octanoate → PPi + H+ + AMP + Octanoyl-CoA  (cytosol)
   Genes: NC_010628_1_2510864_2509407
   MetaNetX MNXR99205

41. (3R)-3-Hydroxypalmitoyl-[acyl-carrier-protein] hydro-lyase, EC 2.3.1.86
   HMA ⇌ H2O + (2E)-Tetradecenoyl-[acp]  (cytosol)
   Genes: NC_010628_1_2510879_2509419 or NC_010628_1_7824676_7826193
   KEGG R04568; MetaNetX MNXR94879

42. Tetradecanoyl-[acyl-carrier protein]:malonyl-CoA C-acyltransferase(decarboxylating, oxoacyl- and enoyl-reducing), EC 2.3.1.86
   H+ + NADH + (2E)-Tetradecenoyl-[acp] → NAD + Myristoyl-ACP  (cytosol)
   Genes: NC_010628_1_2510879_2509419 or NC_010628_1_6814523_6813759 or NC_010628_1_7824676_7826193
   KEGG R04966; MetaNetX MNXR109255

43. Tetradecanoyl-[acyl-carrier protein]:malonyl-[acyl-carrier-protein] C-acyltransferase (decarboxylating), EC 2.3.1.179, 2.3.1.41
   H+ + Myristoyl-ACP + Malonyl-acyl-carrierprotein- → CO2 + 3-oxohexadecanoyl-acp + ACP  (cytosol)
   Genes: NC_010628_1_144426_145388 or NC_010628_1_2510879_2509419 or NC_010628_1_2513882_2512920 or NC_010628_1_2515293_2514070 or NC_010628_1_4586763_4587887 or NC_010628_1_5668070_5666844 or NC_010628_1_7824676_7826193
   KEGG R04968; MetaNetX MNXR109257

44. (3R)-3-Hydroxypalmitoyl-[acyl-carrier-protein]:NADP+ oxidoreductase, EC 2.3.1.86
   NADP + R-3-hydroxypalmitoyl-acyl-carrierprotein- ⇌ H+ + NADPH + 3-oxohexadecanoyl-acp  (cytosol)
   Genes: NC_010628_1_2510879_2509419 or NC_010628_1_2895651_2896391 or NC_010628_1_7824676_7826193
   KEGG R04543; MetaNetX MNXR94946

45. fatty-acyl-ACP hydrolase, EC 3.1.2.14
   H2O + Myristoyl-ACP → H+ + ACP + Myristic acid  (cytosol)
   KEGG R08159; MetaNetX MNXR111736

46. acyl-coenzyme A ligase, EC 6.2.1.3
   ATP + CoA + Myristic acid → PPi + H+ + AMP + Myristoyl-CoA  (cytosol)
   Genes: NC_010628_1_2510864_2509407

47. (3R)-3-Hydroxybutanoyl-[acyl-carrier protein]:NADP+ oxidoreductase, EC 2.3.1.86
   NADP + (R)-3-Hydroxybutanoyl-[acyl-carrier protein] ⇌ H+ + NADPH + Acetoacetyl-ACP  (cytosol)
   Genes: NC_010628_1_2510879_2509419 or NC_010628_1_2895651_2896391 or NC_010628_1_7824676_7826193
   KEGG R04533; MetaNetX MNXR94951

48. acyl-[acyl-carrier-protein]:NAD+ oxidoreductase, EC 1.3.1.9
   H+ + NADH + trans-2,3-Dehydroacyl-[acyl-carrier protein] → NAD + Acyl-[acyl-carrier protein]  (cytosol)
   Genes: NC_010628_1_6814523_6813759
   KEGG R01403; MetaNetX MNXR106970

49. (3R)-3-Hydroxypalmitoyl-[acyl-carrier protein] hydro-lyase, EC 4.2.1.59, 4.2.1.58, 4.2.1.60, 4.2.1.61
   R-3-hydroxypalmitoyl-acyl-carrierprotein- ⇌ H2O + 2-Hexadecenoyl-[acyl-carrier protein]  (cytosol)

50. rxn07579, EC 1.3.1.9
   H+ + NADH + (2E)-Octadecenoyl-[acp] → NAD + Stearoyl-[acyl-carrier protein]  (cytosol)
   Genes: NC_010628_1_6814523_6813759
   KEGG R07765; MetaNetX MNXR111353

51. RXN-9548, EC 3.1.2.14
   H2O + Stearoyl-[acyl-carrier protein] → H+ + ACP + ocdca  (cytosol)

52. acyl-coenzyme A ligase, EC 6.2.1.3
   ATP + CoA + ocdca → PPi + H+ + AMP + strcoa  (cytosol)
   Genes: NC_010628_1_2510864_2509407
   MetaNetX MNXR99164

53. 3-oxoacyl-[acyl-carrier-protein] synthase (n-C12:1), EC 2.3.1.179, 2.3.1.41
   H+ + Malonyl-acyl-carrierprotein- + cis-dec-3-enoyl-[acyl-carrier protein] → CO2 + ACP + 3-oxo-cis-dodec-5-enoyl-[acyl-carrier protein]  (cytosol)
   Genes: NC_010628_1_2515293_2514070 or NC_010628_1_4586763_4587887 or NC_010628_1_5668070_5666844

54. 3-oxoacyl-[acyl-carrier-protein] reductase (n-C12:1), EC 1.1.1.100
   H+ + NADPH + 3-oxo-cis-dodec-5-enoyl-[acyl-carrier protein] ⇌ NADP + (R)-3-hydroxy-cis-dodec-5-enoyl-[acyl-carrier protein]  (cytosol)
   Genes: NC_010628_1_2895651_2896391

55. 3-hydroxyacyl-[acyl-carrier-protein] dehydratase (n-C12:1), EC 4.2.1.59, 4.2.1.58, 4.2.1.60, 4.2.1.61
   (R)-3-hydroxy-cis-dodec-5-enoyl-[acyl-carrier protein] → H2O + trans-3-cis-5-dodecenoyl-[acyl-carrier protein]  (cytosol)

56. enoyl-[acyl-carrier-protein] reductase (NADH) (n-C12:1), EC 1.3.1.9
   H+ + NADH + trans-3-cis-5-dodecenoyl-[acyl-carrier protein] ⇌ NAD + cis-dodec-5-enoyl-[acyl-carrier protein]  (cytosol)
   Genes: NC_010628_1_6814523_6813759

57. 3-oxoacyl-[acyl-carrier-protein] synthase (n-C14:1), EC 2.3.1.179, 2.3.1.41
   H+ + Malonyl-acyl-carrierprotein- + cis-dodec-5-enoyl-[acyl-carrier protein] → CO2 + ACP + 3-oxo-cis-myristol-7-eoyl-[acyl-carrier protein]  (cytosol)
   Genes: NC_010628_1_2515293_2514070 or NC_010628_1_4586763_4587887 or NC_010628_1_5668070_5666844

58. 3-oxoacyl-[acyl-carrier-protein] reductase (n-C14:1), EC 1.1.1.100
   H+ + NADPH + 3-oxo-cis-myristol-7-eoyl-[acyl-carrier protein] ⇌ NADP + (R)-3-hydroxy-cis-myristol-7-eoyl-[acyl-carrier protein]  (cytosol)
   Genes: NC_010628_1_2895651_2896391

59. 3-hydroxyacyl-[acyl-carrier-protein] dehydratase (n-C14:1), EC 4.2.1.59, 4.2.1.58, 4.2.1.60, 4.2.1.61
   (R)-3-hydroxy-cis-myristol-7-eoyl-[acyl-carrier protein] → H2O + trans-3-cis-7-myristoleoyl-[acyl-carrier protein]  (cytosol)

60. enoyl-[acyl-carrier-protein] reductase (NADH) (n-C14:1), EC 1.3.1.9
   H+ + NADH + trans-3-cis-7-myristoleoyl-[acyl-carrier protein] ⇌ NAD + Tetradecenoyl-ACP  (cytosol)
   Genes: NC_010628_1_6814523_6813759

61. 3-oxoacyl-[acyl-carrier-protein] synthase (n-C16:1), EC 2.3.1.179, 2.3.1.41
   H+ + Malonyl-acyl-carrierprotein- + Tetradecenoyl-ACP → CO2 + ACP + 3-oxo-cis-palm-9-eoyl-[acyl-carrier protein]  (cytosol)
   Genes: NC_010628_1_2515293_2514070 or NC_010628_1_4586763_4587887 or NC_010628_1_5668070_5666844

62. 3-oxoacyl-[acyl-carrier-protein] reductase (n-C16:1), EC 1.1.1.100
   H+ + NADPH + 3-oxo-cis-palm-9-eoyl-[acyl-carrier protein] ⇌ NADP + (R)-3-hydroxy-cis-palm-9-eoyl-[acyl-carrier protein]  (cytosol)
   Genes: NC_010628_1_2895651_2896391

63. 3-hydroxyacyl-[acyl-carrier-protein] dehydratase (n-C16:1), EC 4.2.1.59, 4.2.1.58, 4.2.1.60, 4.2.1.61
   (R)-3-hydroxy-cis-palm-9-eoyl-[acyl-carrier protein] → H2O + trans-3-cis-9-palmitoleoyl-[acyl-carrier protein]  (cytosol)

64. enoyl-[acyl-carrier-protein] reductase (NADH) (n-C16:1), EC 1.3.1.9
   H+ + NADH + trans-3-cis-9-palmitoleoyl-[acyl-carrier protein] ⇌ NAD + Hexadecenoyl-ACP  (cytosol)
   Genes: NC_010628_1_6814523_6813759

65. 3-oxoacyl-[acyl-carrier-protein] synthase (n-C18:1), EC 2.3.1.179, 2.3.1.41
   H+ + Malonyl-acyl-carrierprotein- + Hexadecenoyl-ACP → CO2 + ACP + 3-oxo-cis-vacc-11-enoyl-[acyl-carrier protein]  (cytosol)
   Genes: NC_010628_1_2515293_2514070 or NC_010628_1_4586763_4587887 or NC_010628_1_5668070_5666844

66. 3-oxoacyl-[acyl-carrier-protein] reductase (n-C18:1), EC 1.1.1.100
   H+ + NADPH + 3-oxo-cis-vacc-11-enoyl-[acyl-carrier protein] ⇌ NADP + (R)-3-hydroxy-cis-vacc-11-enoyl-[acyl-carrier protein]  (cytosol)
   Genes: NC_010628_1_2895651_2896391

67. 3-hydroxyacyl-[acyl-carrier-protein] dehydratase (n-C18:1), EC 4.2.1.59, 4.2.1.58, 4.2.1.60, 4.2.1.61
   (R)-3-hydroxy-cis-vacc-11-enoyl-[acyl-carrier protein] → H2O + trans-3-cis-11-vacceoyl-[acyl-carrier protein]  (cytosol)

68. enoyl-[acyl-carrier-protein] reductase (NADH) (n-C18:1), EC 1.3.1.9
   H+ + NADH + trans-3-cis-11-vacceoyl-[acyl-carrier protein] ⇌ NAD + Octadecenoyl-ACP  (cytosol)
   Genes: NC_010628_1_6814523_6813759

69. fatty-acid-CoA ligase (decanoate transport via vectoral Co-A coupling), EC 6.2.1.3
   ATP [cytosol] + CoA [cytosol] + H+ [extracellular space] + Decanoate [extracellular space] → PPi [cytosol] + 2 H+ [cytosol] + AMP [cytosol] + Decanoyl-CoA [cytosol]
   Genes: NC_010628_1_2510864_2509407

70. fatty-acid-CoA ligase (dodecanoate transport via vectoral Co-A coupling), EC 6.2.1.3
   ATP [cytosol] + CoA [cytosol] + H+ [extracellular space] + ddca [extracellular space] → PPi [cytosol] + 2 H+ [cytosol] + AMP [cytosol] + Lauroyl-CoA [cytosol]
   Genes: NC_010628_1_2510864_2509407

71. fatty-acid-CoA ligase (tetradecanoate transport via vectoral Co-A coupling), EC 6.2.1.3
   ATP [cytosol] + CoA [cytosol] + H+ [extracellular space] + Myristic acid [extracellular space] → PPi [cytosol] + 2 H+ [cytosol] + AMP [cytosol] + Myristoyl-CoA [cytosol]
   Genes: NC_010628_1_2510864_2509407

72. fatty-acid-CoA ligase (tetradecenoate transport via vectoral Co-A coupling), EC 6.2.1.3
   ATP [cytosol] + CoA [cytosol] + H+ [extracellular space] + tetradecenoate [extracellular space] → PPi [cytosol] + H+ [cytosol] + AMP [cytosol] + Tetradecenoyl-CoA [cytosol]
   Genes: NC_010628_1_2510864_2509407

73. fatty-acid-CoA ligase (hexadecanoate transport via vectoral Co-A coupling), EC 6.2.1.3
   ATP [cytosol] + CoA [cytosol] + H+ [extracellular space] + Palmitate [extracellular space] → PPi [cytosol] + 2 H+ [cytosol] + AMP [cytosol] + Palmitoyl-CoA [cytosol]
   Genes: NC_010628_1_2510864_2509407

74. fatty-acid-CoA ligase (hexadecenoate transport via vectoral Co-A coupling), EC 6.2.1.3
   ATP [cytosol] + CoA [cytosol] + H+ [extracellular space] + hexadecenoate [extracellular space] → PPi [cytosol] + H+ [cytosol] + AMP [cytosol] + Hexadecenoyl-CoA [cytosol]
   Genes: NC_010628_1_2510864_2509407

75. fatty-acid-CoA ligase (octadecanoate transport via vectoral Co-A coupling), EC 6.2.1.3
   ATP [cytosol] + CoA [cytosol] + H+ [extracellular space] + ocdca [extracellular space] → PPi [cytosol] + 2 H+ [cytosol] + AMP [cytosol] + strcoa [cytosol]
   Genes: NC_010628_1_2510864_2509407

76. fatty-acid-CoA ligase (octadecenoate transport via vectoral Co-A coupling), EC 6.2.1.3
   ATP [cytosol] + CoA [cytosol] + H+ [extracellular space] + octadecenoate [extracellular space] → PPi [cytosol] + H+ [cytosol] + AMP [cytosol] + Octadecenoyl-CoA [cytosol]
   Genes: NC_010628_1_2510864_2509407

77. fatty-acid-CoA ligase (hexanoate transport via vectoral Co-A coupling), EC 6.2.1.3
   ATP [cytosol] + CoA [cytosol] + H+ [extracellular space] + Hexanoate [extracellular space] → PPi [cytosol] + 2 H+ [cytosol] + AMP [cytosol] + Hexanoyl-CoA [cytosol]
   Genes: NC_010628_1_2510864_2509407

78. fatty-acid-CoA ligase (octanoate transport via vectoral Co-A coupling), EC 6.2.1.3
   ATP [cytosol] + CoA [cytosol] + H+ [extracellular space] + octanoate [extracellular space] → PPi [cytosol] + 2 H+ [cytosol] + AMP [cytosol] + Octanoyl-CoA [cytosol]
   Genes: NC_010628_1_2510864_2509407

79. fatty-acid--CoA ligase (octadecynoate), EC 6.2.1.3
   ATP + CoA + octadecynoate → PPi + AMP + Octadecynoyl-CoA  (cytosol)
   Genes: NC_010628_1_2510864_2509407

80. fatty-acyl-ACP hydrolase, EC 3.1.2.14
   H2O + Octadecanoyl-ACP → H+ + ACP + ocdca  (cytosol)

81. fatty-acid--CoA ligase (Iso-C16:1), EC 6.2.1.3
   ATP + CoA + Fatty acid (Iso-C16:1) ⇌ PPi + H+ + AMP + Iso-C16:1 CoA  (cytosol)
   Genes: NC_010628_1_2510864_2509407

82. fatty-acid--CoA ligase (anteiso-C17:1), EC 6.2.1.3
   ATP + CoA + Fatty acid (Anteiso-C17:1) ⇌ PPi + H+ + AMP + Anteiso-C17:1 CoA  (cytosol)
   Genes: NC_010628_1_2510864_2509407

83. fatty-acid--CoA ligase (Iso-C17:1), EC 6.2.1.3
   ATP + CoA + Fatty acid (Iso-C17:1) ⇌ PPi + H+ + AMP + Iso-C17:1 CoA  (cytosol)
   Genes: NC_010628_1_2510864_2509407

84. fatty-acid--CoA ligase (Iso-C14:0), EC 6.2.1.3
   ATP + CoA + fa1 → PPi + AMP + Iso-C14:0 CoA  (cytosol)
   Genes: NC_010628_1_2510864_2509407

85. fatty-acid--CoA ligase (anteiso-C15:0), EC 6.2.1.3
   ATP + CoA + fa4 → PPi + AMP + Anteiso-C15:0 CoA  (cytosol)
   Genes: NC_010628_1_2510864_2509407

86. fatty-acid--CoA ligase (Iso-C15:0), EC 6.2.1.3
   ATP + CoA + fa3 → PPi + AMP + Iso-C15:0 CoA  (cytosol)
   Genes: NC_010628_1_2510864_2509407

87. fatty-acid--CoA ligase (Iso-C16:0), EC 6.2.1.3
   ATP + CoA + fa6 → PPi + AMP + Iso-C16:0 CoA  (cytosol)
   Genes: NC_010628_1_2510864_2509407

88. fatty-acid--CoA ligase (Iso-C17:0), EC 6.2.1.3
   ATP + CoA + fa11 → PPi + AMP + Iso-C17:0 CoA  (cytosol)
   Genes: NC_010628_1_2510864_2509407

89. acyl coa transferase (c18:1(c9)), EC 6.2.1.3
   ATP + CoA + Oleate → PPi + H+ + AMP + cis-octadec-9-enoyl-coa  (cytosol)
   Genes: NC_010628_1_2510864_2509407
   MetaNetX MNXR122919

90. b-ketoacyl synthetase (Iso-C14:0), EC 2.3.1.179, 2.3.1.41
   12 H+ + 8 NADPH + 4 Malonyl-acyl-carrierprotein- + Iso-C6:0 ACP → 4 H2O + 4 CO2 + 8 NADP + 4 ACP + Iso-C14:0 ACP  (cytosol)
   Genes: NC_010628_1_2515293_2514070 or NC_010628_1_4586763_4587887 or NC_010628_1_5668070_5666844

91. b-ketoacyl synthetase (Iso-C15:0), EC 2.3.1.179, 2.3.1.41
   12 H+ + 8 NADPH + 4 Malonyl-acyl-carrierprotein- + Iso-C7:0 ACP → 4 H2O + 4 CO2 + 8 NADP + 4 ACP + iso-C15:0 ACP  (cytosol)
   Genes: NC_010628_1_2515293_2514070 or NC_010628_1_4586763_4587887 or NC_010628_1_5668070_5666844

92. b-ketoacyl synthetase (C15:0), EC 2.3.1.179, 2.3.1.41
   15 H+ + 10 NADPH + 5 Malonyl-acyl-carrierprotein- + Fatty Acid (n-C5:0 ACP) → 5 H2O + 5 CO2 + 10 NADP + 5 ACP + pentadecanoyl-ACP (n-C15:0ACP)  (cytosol)
   Genes: NC_010628_1_2515293_2514070 or NC_010628_1_4586763_4587887 or NC_010628_1_5668070_5666844

93. b-ketoacyl synthetase (Iso-C16:0), EC 2.3.1.179, 2.3.1.41
   15 H+ + 10 NADPH + 5 Malonyl-acyl-carrierprotein- + Iso-C6:0 ACP → 5 H2O + 5 CO2 + 10 NADP + 5 ACP + Iso-C16:0 ACP  (cytosol)
   Genes: NC_010628_1_2515293_2514070 or NC_010628_1_4586763_4587887 or NC_010628_1_5668070_5666844

94. b-ketoacyl synthetase (C17:0), EC 2.3.1.179, 2.3.1.41
   18 H+ + 12 NADPH + 6 Malonyl-acyl-carrierprotein- + Fatty Acid (n-C5:0 ACP) → 6 H2O + 6 CO2 + 12 NADP + 6 ACP + heptadecanoyl-ACP (n-C17:0ACP)  (cytosol)
   Genes: NC_010628_1_2515293_2514070 or NC_010628_1_4586763_4587887 or NC_010628_1_5668070_5666844

95. MALONYL-ACPDECARBOX-RXN, EC 2.3.1.179, 2.3.1.41
   H+ + Malonyl-acyl-carrierprotein- → CO2 + Acetyl-ACP  (cytosol)
   Genes: NC_010628_1_2515293_2514070 or NC_010628_1_4586763_4587887 or NC_010628_1_5668070_5666844

96. Acyl-[acyl-carrier-protein]:malonyl-[acyl-carrier-protein] C-acyltransferase (decarboxylating), EC 2.3.1.179, 2.3.1.41
   H+ + Malonyl-acyl-carrierprotein- + Acetyl-ACP → CO2 + Acetoacetyl-ACP + ACP  (cytosol)
   Genes: NC_010628_1_144426_145388 or NC_010628_1_2510879_2509419 or NC_010628_1_2513882_2512920 or NC_010628_1_2515293_2514070 or NC_010628_1_4586763_4587887 or NC_010628_1_5668070_5666844 or NC_010628_1_7824676_7826193
   KEGG R04355; MetaNetX MNXR100912

Genes: NC_010628_1_2510864_2509407, NC_010628_1_2510879_2509419, NC_010628_1_6814523_6813759, NC_010628_1_7824676_7826193, NC_010628_1_2895651_2896391, NC_010628_1_144426_145388, NC_010628_1_2513882_2512920, NC_010628_1_2515293_2514070, NC_010628_1_4586763_4587887, NC_010628_1_5668070_5666844, NC_010628_1_1769438_1766838, NC_010628_1_612403_610106